Peptidoglycan biosynthesis in Mycoplasmopsis bovis PG45
Subsystem of KBase model GCF_000183385.1, a genome-scale metabolic model of Mycoplasmopsis bovis PG45. It holds 3 reactions.
The model file names no subsystems; reactions are grouped by the subsystem or pathway that their identifiers have in BiGG, VMH, KEGG or MetaCyc, so a group may be only a fragment of its pathway.

1. Undecaprenyl-diphosphate phosphohydrolase (rxn03901_c0), EC 3.6.1.27
   H2O + Bactoprenyl diphosphate => Phosphate + 2 H+ + Undecaprenylphosphate  (cytosol)

2. UDP-N-acetylmuramoyl-L-alanyl-gamma-D-glutamyl-meso-2,6-diaminopimeloyl-D-alanyl-D-alanine:undecaprenyl-phosphate phospho-N-acetylmuramoyl-pentapeptide-transferase (rxn03904_c0), EC 2.7.8.13
   Undecaprenylphosphate + UDP-N-acetylmuramoyl-L-alanyl-D-glutamyl-6-carboxy-L-lysyl-D-alanyl- D-alanine => UMP + Undecaprenyl-diphospho-N-acetylmuramoyl-L-alanyl-D-glutamyl-meso-2-6-diaminopimeloyl-D-alanyl-D-alanine  (cytosol)

3. UDP-N-acetyl-D-glucosamine:undecaprenyl-diphospho-N-acetylmuramoyl-L-alanyl-gamma-D-glutamyl-meso-2,6-diaminopimeloyl-D-alanyl-D-alanine 4-beta-N-acetylglucosaminlytransferase (rxn03408_c0), EC 2.4.1.227
   UDP-N-acetylglucosamine + Undecaprenyl-diphospho-N-acetylmuramoyl-L-alanyl-D-glutamyl-meso-2-6-diaminopimeloyl-D-alanyl-D-alanine => UDP + Undecaprenyl-diphospho-N-acetylmuramoyl--N-acetylglucosamine-L-ala-D-glu-meso-2-6-diaminopimeloyl-D-ala-D-ala  (cytosol)